One subsystem of myb71 (jotech/gapseq), a genome-scale metabolic model of an organism or community that the file does not name: 42 reactions and 22 genes.

- H2O + NADP + 2,5-Dioxopentanoate <=> 2 H+ + NADPH + 2-Oxoglutarate in the cytosol. 2,5-dioxopentanoate:NADP+ 5-oxidoreductase (EC 1.2.1.3), encoded by MYb71_1_2085 or MYb71_1_209 or MYb71_1_2136 or MYb71_1_215 or MYb71_1_2166 or MYb71_1_2357 or MYb71_1_2579 or MYb71_1_410 or MYb71_1_601 or MYb71_1_948 or MYb71_2_1016 or MYb71_2_1409 or MYb71_2_1903 or MYb71_2_2012 or MYb71_2_2113 or MYb71_2_260 or MYb71_2_451 or MYb71_2_757 or MYb71_2_917. KEGG R00264; MetaNetX MNXR106443.
- H2O + NAD + Acetaldehyde => 2 H+ + NADH + Acetate in the cytosol. Acetaldehyde:NAD+ oxidoreductase (EC 1.2.1.3), encoded by MYb71_1_2085 or MYb71_1_209 or MYb71_1_2136 or MYb71_1_215 or MYb71_1_2166 or MYb71_1_2357 or MYb71_1_2579 or MYb71_1_410 or MYb71_1_601 or MYb71_1_948 or MYb71_2_1016 or MYb71_2_1409 or MYb71_2_1903 or MYb71_2_2012 or MYb71_2_2113 or MYb71_2_260 or MYb71_2_451 or MYb71_2_757 or MYb71_2_917. KEGG R00710; MetaNetX MNXR95749.
- 2 H+ + NADH + beta-Alanine <=> H2O + NAD + 3-Aminopropanal in the cytosol. 3-aminopropanal:NAD+ oxidoreductase (EC 1.2.1.3), encoded by MYb71_1_2085 or MYb71_1_209 or MYb71_1_2136 or MYb71_1_215 or MYb71_1_2166 or MYb71_1_2357 or MYb71_1_2579 or MYb71_1_410 or MYb71_1_601 or MYb71_1_948 or MYb71_2_1016 or MYb71_2_1409 or MYb71_2_1903 or MYb71_2_2012 or MYb71_2_2113 or MYb71_2_260 or MYb71_2_451 or MYb71_2_757 or MYb71_2_917. KEGG R00904; MetaNetX MNXR95748.
- H2O + NAD + D-Glyceraldehyde => 2 H+ + NADH + Glycerate in the cytosol. D-Glyceraldehyde:NAD+ oxidoreductase (EC 1.2.1.3), encoded by MYb71_1_2085 or MYb71_1_209 or MYb71_1_2136 or MYb71_1_215 or MYb71_1_2166 or MYb71_1_2357 or MYb71_1_2579 or MYb71_1_410 or MYb71_1_601 or MYb71_1_948 or MYb71_2_1016 or MYb71_2_1409 or MYb71_2_1903 or MYb71_2_2012 or MYb71_2_2113 or MYb71_2_260 or MYb71_2_451 or MYb71_2_757 or MYb71_2_917. KEGG R01752; MetaNetX MNXR100310.
- H2O + NADP + 4-Aminobutanal => 2 H+ + NADPH + GABA in the cytosol. 4-Aminobutyraldehyde:NAD+ oxidoreductase (EC 1.2.1.3), encoded by MYb71_1_2085 or MYb71_1_209 or MYb71_1_2136 or MYb71_1_215 or MYb71_1_2166 or MYb71_1_2357 or MYb71_1_2579 or MYb71_1_410 or MYb71_1_601 or MYb71_1_948 or MYb71_2_1016 or MYb71_2_1409 or MYb71_2_1903 or MYb71_2_2012 or MYb71_2_2113 or MYb71_2_260 or MYb71_2_451 or MYb71_2_757 or MYb71_2_917. KEGG R01986; MetaNetX MNXR94991.
- H2O + O2 + Tryptamine => H2O2 + NH3 + Indoleacetaldehyde in the cytosol. Tryptamine:oxygen oxidoreductase(deaminating)(flavin-containing) (EC 1.4.3.4), encoded by MYb71_1_254 or MYb71_2_1048 or MYb71_2_970. KEGG R02173; MetaNetX MNXR104952.
- H2O + NAD + Indoleacetaldehyde <=> 2 H+ + NADH + Indoleacetate in the cytosol. Indole-3-acetaldehyde:NAD+ oxidoreductase (EC 1.2.1.3), encoded by MYb71_1_2085 or MYb71_1_209 or MYb71_1_2136 or MYb71_1_215 or MYb71_1_2166 or MYb71_1_2357 or MYb71_1_2579 or MYb71_1_410 or MYb71_1_601 or MYb71_1_948 or MYb71_2_1016 or MYb71_2_1409 or MYb71_2_1903 or MYb71_2_2012 or MYb71_2_2113 or MYb71_2_260 or MYb71_2_451 or MYb71_2_757 or MYb71_2_917. KEGG R02678; MetaNetX MNXR95744.
- H2O + O2 + Tyramine => H2O2 + NH3 + 4-Hydroxyphenylacetaldehyde in the cytosol. Tyramine:oxygen oxidoreductase(deaminating)(flavin-containing) (EC 1.4.3.4), encoded by MYb71_1_254 or MYb71_2_1048 or MYb71_2_970. KEGG R02382; MetaNetX MNXR104996.
- H2O + NAD + 4-Hydroxyphenylacetaldehyde <=> 2 H+ + NADH + 4-Hydroxyphenylacetate in the cytosol. 4-Hydroxyphenylacetaldehyde:NAD+ oxidoreductase (EC 1.2.1.5), encoded by MYb71_1_2136 or MYb71_1_215 or MYb71_1_2166 or MYb71_1_2579 or MYb71_1_410 or MYb71_1_601 or MYb71_1_948 or MYb71_2_1016 or MYb71_2_1409 or MYb71_2_1903 or MYb71_2_2113 or MYb71_2_260 or MYb71_2_451 or MYb71_2_757. MetaNetX MNXR95004.
- H2O + O2 + Aminoacetone => H2O2 + NH3 + 2-Oxopropanal in the cytosol. Aminoacetone:oxygen oxidoreductase(deaminating)(flavin-containing) (EC 1.4.3.4), encoded by MYb71_1_254 or MYb71_2_1048 or MYb71_2_970. KEGG R02529; MetaNetX MNXR95149.
- H2O + O2 + Arterenol => H2O2 + NH3 + 3,4-Dihydroxymandelaldehyde in the cytosol. 4-[(1R)-2-Amino-1-hydroxyethyl]-1,2-benzenediol:oxygen oxidoreductase(deaminating)(flavin-containing) (EC 1.4.3.4), encoded by MYb71_1_254 or MYb71_2_1048 or MYb71_2_970. KEGG R02532; MetaNetX MNXR94988.
- H2O + NAD + 3,4-Dihydroxymandelaldehyde <=> 2 H+ + NADH + Dihydroxymandelic acid in the cytosol. 3,4-Dihydroxymandelaldehyde:NAD+ oxidoreductase (EC 1.2.1.3), encoded by MYb71_1_2085 or MYb71_1_209 or MYb71_1_2136 or MYb71_1_215 or MYb71_1_2166 or MYb71_1_2357 or MYb71_1_2579 or MYb71_1_410 or MYb71_1_601 or MYb71_1_948 or MYb71_2_1016 or MYb71_2_1409 or MYb71_2_1903 or MYb71_2_2012 or MYb71_2_2113 or MYb71_2_260 or MYb71_2_451 or MYb71_2_757 or MYb71_2_917. KEGG R04882; MetaNetX MNXR109188.
- H2O + NAD + 4-Aminobutanal => 2 H+ + NADH + GABA in the cytosol. 4-aminobutanal:NAD+ 1-oxidoreductase (EC 1.2.1.3), encoded by MYb71_1_2085 or MYb71_1_209 or MYb71_1_2136 or MYb71_1_215 or MYb71_1_2166 or MYb71_1_2357 or MYb71_1_2579 or MYb71_1_410 or MYb71_1_601 or MYb71_1_948 or MYb71_2_1016 or MYb71_2_1409 or MYb71_2_1903 or MYb71_2_2012 or MYb71_2_2113 or MYb71_2_260 or MYb71_2_451 or MYb71_2_757 or MYb71_2_917. KEGG R02549; MetaNetX MNXR95191.
- H2O + O2 + Phenethylamine => H2O2 + NH3 + alpha-Tolualdehyde in the cytosol. Phenethylamine:oxygen oxidoreductase (deaminating) (EC 1.4.3.4), encoded by MYb71_1_254 or MYb71_2_1048 or MYb71_2_970. KEGG R02613; MetaNetX MNXR102461.
- H2O + O2 + Serotonin => H2O2 + NH3 + 5-Hydroxyindoleacetaldehyde in the cytosol. 5-Hydroxytryptamine:oxygen oxidoreductase(deaminating)(flavin-containing) (EC 1.4.3.4), encoded by MYb71_1_254 or MYb71_2_1048 or MYb71_2_970. KEGG R02908; MetaNetX MNXR95082.
- H2O + NAD + 5-Hydroxyindoleacetaldehyde <=> 2 H+ + NADH + 5-Hydroxyindoleacetate in the cytosol. 5-Hydroxyindoleacetaldehyde:NAD+ oxidoreductase (EC 1.2.1.3), encoded by MYb71_1_2085 or MYb71_1_209 or MYb71_1_2136 or MYb71_1_215 or MYb71_1_2166 or MYb71_1_2357 or MYb71_1_2579 or MYb71_1_410 or MYb71_1_601 or MYb71_1_948 or MYb71_2_1016 or MYb71_2_1409 or MYb71_2_1903 or MYb71_2_2012 or MYb71_2_2113 or MYb71_2_260 or MYb71_2_451 or MYb71_2_757 or MYb71_2_917. KEGG R04903; MetaNetX MNXR109205.
- H2O + O2 + L-Adrenaline => H2O2 + 3,4-Dihydroxymandelaldehyde + Methanamine in the cytosol. 4-[(1R)-1-Hydroxy-2-(methylamino)ethyl]-1,2-benzenediol:oxygen oxidoreductase(deaminating)(flavin-containing) (EC 1.4.3.4), encoded by MYb71_1_254 or MYb71_2_1048 or MYb71_2_970. KEGG R02919; MetaNetX MNXR107825.
- H2O + NAD + 2-Propyn-1-al <=> 2 H+ + NADH + Propynoate in the cytosol. 2-Propyn-1-al:NAD+ oxidoreductase (EC 1.2.1.3), encoded by MYb71_1_2085 or MYb71_1_209 or MYb71_1_2136 or MYb71_1_215 or MYb71_1_2166 or MYb71_1_2357 or MYb71_1_2579 or MYb71_1_410 or MYb71_1_601 or MYb71_1_948 or MYb71_2_1016 or MYb71_2_1409 or MYb71_2_1903 or MYb71_2_2012 or MYb71_2_2113 or MYb71_2_260 or MYb71_2_451 or MYb71_2_757 or MYb71_2_917. KEGG R02940; MetaNetX MNXR107839.
- 2 H2O + NAD + Glucurone => 3 H+ + NADH + D-Glucarate in the cytosol. D-Glucuronolactone:NAD+ oxidoreductase (EC 1.2.1.3), encoded by MYb71_1_2085 or MYb71_1_209 or MYb71_1_2136 or MYb71_1_215 or MYb71_1_2166 or MYb71_1_2357 or MYb71_1_2579 or MYb71_1_410 or MYb71_1_601 or MYb71_1_948 or MYb71_2_1016 or MYb71_2_1409 or MYb71_2_1903 or MYb71_2_2012 or MYb71_2_2113 or MYb71_2_260 or MYb71_2_451 or MYb71_2_757 or MYb71_2_917. KEGG R02957; MetaNetX MNXR95753.
- H2O + NAD + 4-Trimethylammoniobutanal <=> 2 H+ + NADH + gamma-butyrobetaine in the cytosol. 4-Trimethylammoniobutanal:NAD+ 1-oxidoreductase (EC 1.2.1.3), encoded by MYb71_1_2085 or MYb71_1_209 or MYb71_1_2136 or MYb71_1_215 or MYb71_1_2166 or MYb71_1_2357 or MYb71_1_2579 or MYb71_1_410 or MYb71_1_601 or MYb71_1_948 or MYb71_2_1016 or MYb71_2_1409 or MYb71_2_1903 or MYb71_2_2012 or MYb71_2_2113 or MYb71_2_260 or MYb71_2_451 or MYb71_2_757 or MYb71_2_917. KEGG R03283; MetaNetX MNXR108074.
- H2O + NAD + 3-Oxo-2-methylpropanoate <=> 2 H+ + NADH + Methylmalonate in the cytosol. (S)-Methylmalonate semialdehyde:NAD+ oxidoreductase (EC 1.2.1.3), encoded by MYb71_1_2085 or MYb71_1_209 or MYb71_1_2136 or MYb71_1_215 or MYb71_1_2166 or MYb71_1_2357 or MYb71_1_2579 or MYb71_1_410 or MYb71_1_601 or MYb71_1_948 or MYb71_2_1016 or MYb71_2_1409 or MYb71_2_1903 or MYb71_2_2012 or MYb71_2_2113 or MYb71_2_260 or MYb71_2_451 or MYb71_2_757 or MYb71_2_917.
- H2O + O2 + N-Acetylputrescine => H2O2 + NH3 + N4-Acetylaminobutanal in the cytosol. N-Acetylputrescine:oxygen oxidoreductase(deaminating)(flavin-containing) (EC 1.4.3.4), encoded by MYb71_1_254 or MYb71_2_1048 or MYb71_2_970. KEGG R04025; MetaNetX MNXR95900.
- H2O + NAD + N4-Acetylaminobutanal <=> 2 H+ + NADH + 4-Acetamidobutanoate in the cytosol. N4-Acetylaminobutanal:NAD+ oxidoreductase (EC 1.2.1.3), encoded by MYb71_1_2085 or MYb71_1_209 or MYb71_1_2136 or MYb71_1_215 or MYb71_1_2166 or MYb71_1_2357 or MYb71_1_2579 or MYb71_1_410 or MYb71_1_601 or MYb71_1_948 or MYb71_2_1016 or MYb71_2_1409 or MYb71_2_1903 or MYb71_2_2012 or MYb71_2_2113 or MYb71_2_260 or MYb71_2_451 or MYb71_2_757 or MYb71_2_917. KEGG R05050; MetaNetX MNXR101805.
- H2O + NAD + Imidazole acetaldehyde <=> 2 H+ + NADH + 4-Imidazoleacetate in the cytosol. Imidazole acetaldehyde:NAD+ oxidoreductase (EC 1.2.1.3), encoded by MYb71_1_2085 or MYb71_1_209 or MYb71_1_2136 or MYb71_1_215 or MYb71_1_2166 or MYb71_1_2357 or MYb71_1_2579 or MYb71_1_410 or MYb71_1_601 or MYb71_1_948 or MYb71_2_1016 or MYb71_2_1409 or MYb71_2_1903 or MYb71_2_2012 or MYb71_2_2113 or MYb71_2_260 or MYb71_2_451 or MYb71_2_757 or MYb71_2_917. KEGG R04065; MetaNetX MNXR95745.
- H2O + O2 + Dopamine => H2O2 + NH3 + Protocatechuatealdehyde in the cytosol. 4-(2-Aminoethyl)-1,2-benzenediol:oxygen oxidoreductase(deaminating)(flavin-containing) (EC 1.4.3.4), encoded by MYb71_1_254 or MYb71_2_1048 or MYb71_2_970. KEGG R04300; MetaNetX MNXR94989.
- H2O + NAD + Protocatechuatealdehyde <=> 2 H+ + NADH + Homoprotocatechuate in the cytosol. 3,4-Dihydroxyphenylacetaldehyde:NAD+ oxidoreductase (EC 1.2.1.3), encoded by MYb71_1_2085 or MYb71_1_209 or MYb71_1_2136 or MYb71_1_215 or MYb71_1_2166 or MYb71_1_2357 or MYb71_1_2579 or MYb71_1_410 or MYb71_1_601 or MYb71_1_948 or MYb71_2_1016 or MYb71_2_1409 or MYb71_2_1903 or MYb71_2_2012 or MYb71_2_2113 or MYb71_2_260 or MYb71_2_451 or MYb71_2_757 or MYb71_2_917. KEGG R03300; MetaNetX MNXR94831.
- H2O + NAD + 3alpha,7alpha-Dihydroxy-5beta-cholestan-26-al <=> 2 H+ + NADH + 3alpha,7alpha-Dihydroxy-5beta-cholestanate in the cytosol. 3alpha,7alpha-Dihydroxy-5beta-cholestan-26-al:NAD+ oxidoreductase (EC 1.2.1.3), encoded by MYb71_1_2085 or MYb71_1_209 or MYb71_1_2136 or MYb71_1_215 or MYb71_1_2166 or MYb71_1_2357 or MYb71_1_2579 or MYb71_1_410 or MYb71_1_601 or MYb71_1_948 or MYb71_2_1016 or MYb71_2_1409 or MYb71_2_1903 or MYb71_2_2012 or MYb71_2_2113 or MYb71_2_260 or MYb71_2_451 or MYb71_2_757 or MYb71_2_917. KEGG R04506; MetaNetX MNXR108934.
- H2O + O2 + 3-Methylhistamine => H2O2 + NH3 + Methylimidazoleacetaldehyde in the cytosol. N-Methylhistamine:oxygen oxidoreductase (deaminating) (copper-containing) (EC 1.4.3.4), encoded by MYb71_1_254 or MYb71_2_1048 or MYb71_2_970. KEGG R04674; MetaNetX MNXR109037.
- H2O + O2 + 3-Methoxytyramine => H2O2 + NH3 + 3-Methoxy-4-hydroxyphenylacetaldehyde in the cytosol. 3-Methoxytyramine:oxygen oxidoreductase (deaminating) (copper-containing) (EC 1.4.3.4), encoded by MYb71_1_254 or MYb71_2_1048 or MYb71_2_970. KEGG R04890; MetaNetX MNXR94931.
- H2O + O2 + L-Normetanephrine => H2O2 + NH3 + 3-Methoxy-4-hydroxyphenylglycolaldehyde in the cytosol. L-Normetanephrine:oxygen oxidoreductase (deaminating) (copper-containing) (EC 1.4.3.4), encoded by MYb71_1_254 or MYb71_2_1048 or MYb71_2_970. KEGG R04893; MetaNetX MNXR109198.
- H2O + NAD + 3-Methoxy-4-hydroxyphenylglycolaldehyde <=> 2 H+ + NADH + Vanillylmandelic acid in the cytosol. 3-Methoxy-4-hydroxyphenylglycolaldehyde:NAD+ oxidoreductase (EC 1.2.1.3), encoded by MYb71_1_2085 or MYb71_1_209 or MYb71_1_2136 or MYb71_1_215 or MYb71_1_2166 or MYb71_1_2357 or MYb71_1_2579 or MYb71_1_410 or MYb71_1_601 or MYb71_1_948 or MYb71_2_1016 or MYb71_2_1409 or MYb71_2_1903 or MYb71_2_2012 or MYb71_2_2113 or MYb71_2_260 or MYb71_2_451 or MYb71_2_757 or MYb71_2_917. KEGG R04891; MetaNetX MNXR109196.
- H2O + O2 + L-Metanephrine => H2O2 + Methanamine + 3-Methoxy-4-hydroxyphenylglycolaldehyde in the cytosol. L-Metanephrine:oxygen oxidoreductase (deaminating) (flavin-containing) (EC 1.4.3.4), encoded by MYb71_1_254 or MYb71_2_1048 or MYb71_2_970. KEGG R04894; MetaNetX MNXR109199.
- O2 + 3-Hydroxykynurenamine => H2O2 + NH3 + Quinoline-4,8-diol in the cytosol. 3-Hydroxykynurenamine:oxygen oxidoreductase(deaminating)(flavin-containing) (EC 1.4.3.4), encoded by MYb71_1_254 or MYb71_2_1048 or MYb71_2_970. KEGG R04907; MetaNetX MNXR94907.
- O2 + 5-Hydroxykynurenamine => H2O2 + NH3 + Quinoline-4,6-diol in the cytosol. 5-Hydroxykynurenamine:oxygen oxidoreductase(deaminating)(flavin-containing) (EC 1.4.3.4), encoded by MYb71_1_254 or MYb71_2_1048 or MYb71_2_970.
- H2O + NAD + 2-Chloroethanal <=> 2 H+ + NADH + Chloroacetic acid in the cytosol. Chloroacetaldehyde:NAD+ oxidoreductase (EC 1.2.1.3), encoded by MYb71_1_209 or MYb71_1_2136 or MYb71_1_215 or MYb71_1_2166 or MYb71_1_2357 or MYb71_1_2579 or MYb71_1_410 or MYb71_1_601 or MYb71_1_948 or MYb71_2_1016 or MYb71_2_1409 or MYb71_2_1903 or MYb71_2_2113 or MYb71_2_260 or MYb71_2_451 or MYb71_2_757 or MYb71_2_917. KEGG R05286; MetaNetX MNXR109457.
- H2O + NAD + Perillaldehyde <=> 2 H+ + NADH + Perillic acid in the cytosol. Aldehyde:NAD+ oxidoreductase (EC 1.2.1.3), encoded by MYb71_1_2085 or MYb71_1_209 or MYb71_1_2136 or MYb71_1_215 or MYb71_1_2166 or MYb71_1_2357 or MYb71_1_2579 or MYb71_1_410 or MYb71_1_601 or MYb71_1_948 or MYb71_2_1016 or MYb71_2_1409 or MYb71_2_1903 or MYb71_2_2012 or MYb71_2_2113 or MYb71_2_260 or MYb71_2_451 or MYb71_2_757 or MYb71_2_917. KEGG R06366; MetaNetX MNXR110183.
- H2O + NAD + octanal <=> 2 H+ + NADH + octanoate in the cytosol. 1-octanal dehydrogenase (NAD+) (EC 1.2.1.3), encoded by MYb71_1_2085 or MYb71_1_209 or MYb71_1_2136 or MYb71_1_215 or MYb71_1_2166 or MYb71_1_2357 or MYb71_1_2579 or MYb71_1_410 or MYb71_1_601 or MYb71_1_948 or MYb71_2_1016 or MYb71_2_1409 or MYb71_2_1903 or MYb71_2_2012 or MYb71_2_2113 or MYb71_2_260 or MYb71_2_451 or MYb71_2_757 or MYb71_2_917. MetaNetX MNXR95760.
- H2O + NAD + 1-Octanal <=> 2 H+ + NADH + octanoate in the cytosol. fatty aldehyde dehydrogenase (EC 1.2.1.3), encoded by MYb71_1_2085 or MYb71_1_209 or MYb71_1_2136 or MYb71_1_215 or MYb71_1_2166 or MYb71_1_2357 or MYb71_1_2579 or MYb71_1_410 or MYb71_1_601 or MYb71_1_948 or MYb71_2_1016 or MYb71_2_1409 or MYb71_2_1903 or MYb71_2_2012 or MYb71_2_2113 or MYb71_2_260 or MYb71_2_451 or MYb71_2_757 or MYb71_2_917.
- H2O + O2 + Didemethylcitalopram => H2O2 + NH3 + Citalopram aldehyde in the cytosol. didemethylcitalopram:oxygen oxidoreductase(deaminating)(flavin-containing) (EC 1.4.3.4), encoded by MYb71_1_254 or MYb71_2_1048 or MYb71_2_970. KEGG R08348; MetaNetX MNXR97217.
- H2O + O2 + Citalopram => H2O2 + Citalopram aldehyde + (CH3)2NH in the cytosol. Citalopram:oxygen oxidoreductase(deaminating)(flavin-containing) (EC 1.4.3.4), encoded by MYb71_1_254 or MYb71_2_1048 or MYb71_2_970. KEGG R08346; MetaNetX MNXR111897.
- H2O + O2 + Demethylcitalopram => H2O2 + Methanamine + Citalopram aldehyde in the cytosol. Demethylcitalopram:oxygen oxidoreductase(deaminating)(flavin-containing) (EC 1.4.3.4), encoded by MYb71_1_254 or MYb71_2_1048 or MYb71_2_970. KEGG R08347; MetaNetX MNXR111898.
- H2O + NAD + 3-Butyn-1-al <=> 2 H+ + NADH + 3-Butynoate in the cytosol. 3-Butyn-1-al:NAD+ oxidoreductase (EC 1.2.1.3), encoded by MYb71_1_2085 or MYb71_1_209 or MYb71_1_2136 or MYb71_1_215 or MYb71_1_2166 or MYb71_1_2357 or MYb71_1_2579 or MYb71_1_410 or MYb71_1_601 or MYb71_1_948 or MYb71_2_1016 or MYb71_2_1409 or MYb71_2_1903 or MYb71_2_2012 or MYb71_2_2113 or MYb71_2_260 or MYb71_2_451 or MYb71_2_757 or MYb71_2_917.

Genes: MYb71_1_2085, MYb71_1_209, MYb71_1_2136, MYb71_1_215, MYb71_1_2166, MYb71_1_2357, MYb71_1_2579, MYb71_1_410, MYb71_1_601, MYb71_1_948, MYb71_2_1016, MYb71_2_1409, MYb71_2_1903, MYb71_2_2012, MYb71_2_2113, MYb71_2_260, MYb71_2_451, MYb71_2_757, MYb71_2_917, MYb71_1_254, MYb71_2_1048, MYb71_2_970

Subsystem: aromatic biogenic amine degradation (bacteria)